Lactobacillus helveticus CIRM-BIA 951 (Tjmoutinho/Lactobacillus): genome-scale metabolic model of Lactobacillus helveticus
File 1226334.3.xml in the GitHub repository Tjmoutinho/Lactobacillus.

The model has 969 reactions, 1048 metabolites and 435 genes. Metabolites by compartment: cytosol 958, extracellular 90.
The model file names no subsystems; reactions are grouped by the subsystem or pathway that their identifiers have in BiGG, VMH, KEGG or MetaCyc, so a group may be only a fragment of its pathway.

Subsystems (reactions, genes):
- Reactions with no subsystem: 276, 193
- Transport: 92, 47
- Exchange and demand reactions: 91, 0
- Purine metabolism: 51, 40
- Pyrimidine metabolism: 41, 36
- Porphyrin and chlorophyll metabolism: 24, 1
- Fatty acid biosynthesis: 18, 4
- Glycolysis / Gluconeogenesis: 17, 27
- Glycine, serine and threonine metabolism: 15, 15
- Galactose metabolism: 14, 13
- Pentose phosphate pathway: 14, 12
- Folate biosynthesis: 12, 6
- Amino sugar and nucleotide sugar metabolism: 12, 10
- Cysteine and methionine metabolism: 10, 11
- Starch and sucrose metabolism: 10, 8
- Pantothenate and CoA biosynthesis: 10, 5
- Nicotinate and nicotinamide metabolism: 10, 10
- Glycerophospholipid metabolism: 9, 10
- Terpenoid backbone biosynthesis: 9, 8
- Alanine, aspartate and glutamate metabolism: 8, 7
- Arginine and proline metabolism: 8, 9
- One carbon pool by folate: 8, 6
- Peptidoglycan biosynthesis: 7, 4
- Propanoate metabolism: 7, 10
- Lysine biosynthesis: 7, 4
- Pyruvate metabolism: 7, 8
- Naphthalene degradation: 7, 2
- Ubiquinone and other terpenoid-quinone biosynthesis: 7, 1
- Vitamin B6 metabolism: 6, 3
- Fatty acid elongation: 6, 1
- Fructose and mannose metabolism: 6, 6
- Anthocyanin biosynthesis: 6, 1
- Pentose and glucuronate interconversions: 6, 7
- Histidine metabolism: 6, 6
- Valine, leucine and isoleucine degradation: 6, 2
- Thiamine metabolism: 6, 8
- Tryptophan metabolism: 5, 2
- Sphingolipid metabolism: 4, 3
- Primary bile acid biosynthesis: 4, 1
- Atrazine degradation: 4, 3
- Retinol metabolism: 4, 2
- Geraniol degradation: 3, 1
- Glyoxylate and dicarboxylate metabolism: 3, 6
- Chloroalkane and chloroalkene degradation: 3, 2
- Drug metabolism - cytochrome P450: 3, 1
- Glutathione metabolism: 3, 3
- Tyrosine metabolism: 3, 2
- D-Glutamine and D-glutamate metabolism: 3, 3
- Limonene and pinene degradation: 2, 1
- Methane metabolism: 2, 4
- Taurine and hypotaurine metabolism: 2, 5
- Phenylalanine metabolism: 2, 2
- Fatty Acid Degradation: 2, 2
- Steroid biosynthesis: 2, 1
- Riboflavin metabolism: 2, 1
- Carbon fixation in photosynthetic organisms: 2, 2
- Ether lipid metabolism: 2, 1
- superpathway of chorismate metabolism: 2, 1
- Polycyclic aromatic hydrocarbon degradation: 2, 1
- Streptomycin biosynthesis: 2, 3
- D-Alanine metabolism: 2, 2
- Carotenoid biosynthesis: 2, 2
- Glycerolipid metabolism: 2, 4
- Glycosphingolipid biosynthesis - ganglio series: 2, 2
- Benzoate degradation: 2, 3
- Zeatin biosynthesis: 2, 1
- S-adenosyl-L-methionine cycle I: 1, 1
- (aminomethyl)phosphonate degradation: 1, 1
- beta-Alanine metabolism: 1, 1
- Phosphonate and phosphinate metabolism: 1, 1
- pyruvate fermentation to opines: 1, 1
- L-proline biosynthesis II (from arginine): 1, 2
- poly(ribitol phosphate) wall teichoic acid biosynthesis I (B. subtilis): 1, 1
- fructan biosynthesis: 1, 2
- glycerol degradation I: 1, 1
- citrate lyase activation: 1, 1
- Clavulanic acid biosynthesis: 1, 1
- Synthesis and degradation of ketone bodies: 1, 1
- Phenylalanine, tyrosine and tryptophan biosynthesis: 1, 1
- succinoglycan biosynthesis: 1, 1
- Lysine degradation: 1, 0
- Flavone and flavonol biosynthesis: 1, 1
- Butanoate metabolism: 1, 1
- rubber biosynthesis: 1, 1
- Nitrogen metabolism: 1, 1
- sophoraflavanone G biosynthesis: 1, 1
- glycerol degradation V: 1, 2
- heterolactic fermentation: 1, 1
- ATP biosynthesis: 1, 5
- Citrate cycle (TCA cycle): 1, 1
- Lipopolysaccharide biosynthesis: 1, 1
- superpathway of methylglyoxal degradation: 1, 1
- dibenzothiophene desulfurization: 1, 1
- lactose degradation II: 1, 1
- Cyanoamino acid metabolism: 1, 1
- Metabolism of xenobiotics by cytochrome P450: 1, 1
- Ascorbate and aldarate metabolism: 1, 1
- L-methionine salvage from L-homocysteine: 1, 1
- L-lysine biosynthesis V: 1, 1
- Drug metabolism - other enzymes: 1, 1
- C5-Branched dibasic acid metabolism: 1, 1
- sedoheptulose bisphosphate bypass: 1, 3
- pentose phosphate pathway (oxidative branch) I: 1, 1
- 2'-deoxymugineic acid phytosiderophore biosynthesis: 1, 1
- superpathway of pentose and pentitol degradation: 1, 3
- L-isoleucine degradation I: 1, 0
- enterobacterial common antigen biosynthesis: 1, 0
- L-leucine degradation I: 1, 0

Biomass reaction GramPositiveBiomass auto biomass: 41.2914 ATP + 0.00793966 NAD + 0.00793966 NADP + 0.00793966 CoA + 0.00793966 FAD + 0.00793966 Pyridoxal phosphate + 0.00793966 S-Adenosyl-L-methionine + 0.261005 L-Glutamate + 0.00793966 Heme + 0.00793966 Mn2+ + 0.409331 Glycine + 0.00793966 Zn2+ + 0.267561 L-Alanine + 0.0424026 GTP + 0.323695 L-Lysine + 0.148326 L-Aspartate + 0.00793966 GSH + 0.00793966 Sulfate + 0.193398 L-Arginine + 0.0261242 CTP + 0.261005 L-Glutamine + 0.216753 L-Serine + 0.00793966 TPP + 0.00793966 Cu2+ + 0.113498 L-Methionine + 0.0282247 UTP + 0.00793966 Ca2+ + 0.0544956 L-Tryptophan + 0.176189 L-Phenylalanine + 41.257 H+ + 0.11104 L-Tyrosine + 0.056954 L-Cysteine + 0.00793966 Tetrahydrofolate + 0.00793966 Cl- + 0.34746 L-Leucine + 0.0170401 dATP + 0.00793966 Putrescine + 0.0819482 L-Histidine + 0.161028 L-Proline + 0.148326 L-Asparagine + 0.00793966 Co2+ + 0.307716 L-Valine + 0.186842 L-Threonine + 0.00793966 Calomide + 0.00793966 10-Formyltetrahydrofolate + 0.00793966 K+ + 0.00793966 Riboflavin + 0.00983702 dGTP + 0.00793966 Mg + 0.00793966 Spermidine + 0.270429 L-Isoleucine + 0.00793966 5-Methyltetrahydrofolate + 0.00983702 dCTP + 0.0170401 TTP + 0.00793966 Siroheme + 0.00180606 Bactoprenyl diphosphate + 0.00793966 Fe2+ + 0.00793966 fe3 + 0.00180606 tcam + 0.00793966 ACP + 0.00793966 2-Demethylmenaquinone 8 + 0.00793966 Menaquinone 8 + 0.00858713 phosphatidylethanolamine dioctadecanoyl + 0.00858713 Phosphatidylglycerol dioctadecanoyl + 0.00793966 Ubiquinone-8 + 0.00180606 Peptidoglycan polymer (n subunits) + 0.00180606 glycerol teichoic acid (n=45), linked, unsubstituted + 0.00180606 glycerol teichoic acid (n=45), linked, D-ala substituted + 0.00180606 glycerol teichoic acid (n=45), linked, glucose substituted + 0.00858713 Diisoheptadecanoylphosphatidylethanolamine + 0.00858713 Dianteisoheptadecanoylphosphatidylethanolamine + 0.00858713 Diisoheptadecanoylphosphatidylglycerol + 0.00858713 Dianteisoheptadecanoylphosphatidylglycerol + 0.00180606 Stearoyllipoteichoic acid (n=24), linked, unsubstituted + 0.00180606 Isoheptadecanoyllipoteichoic acid (n=24), linked, unsubstituted + 0.00180606 Anteisoheptadecanoyllipoteichoic acid (n=24), linked, unsubstituted + 0.00180606 Stearoyllipoteichoic acid (n=24), linked, glucose substituted + 0.00180606 Isoheptadecanoyllipoteichoic acid (n=24), linked, glucose substituted + 0.00180606 Anteisoheptadecanoyllipoteichoic acid (n=24), linked, glucose substituted + 0.00180606 Stearoyllipoteichoic acid (n=24), linked, N-acetyl-D-glucosamine + 0.00180606 Isoheptadecanoyllipoteichoic acid (n=24), linked, N-acetyl-D-glucosamine + 0.00180606 Anteisoheptadecanoyllipoteichoic acid (n=24), linked, N-acetyl-D-glucosamine + 0.00180606 Stearoyllipoteichoic acid (n=24), linked, D-alanine substituted + 0.00180606 Isoheptadecanoyllipoteichoic acid (n=24), linked, D-alanine substituted + 0.00180606 Anteisoheptadecanoyllipoteichoic acid (n=24), linked, D-alanine substituted + 0.00858713 Stearoylcardiolipin (B. subtilis) + 0.00858713 Isoheptadecanoylcardiolipin (B. subtilis) + 0.00858713 Anteisoheptadecanoylcardiolipin (B. subtilis) + Protein biosynthesis + DNA replication + RNA transcription => 45.354 H2O + 41.257 ADP + 41.2491 Phosphate + 0.1849 PPi + 0.00793966 Dimethylbenzimidazole + 0.00793966 Cobinamide + Biomass + 0.00793966 apo-ACP + 0.00722423 Peptidoglycan polymer (n-1 subunits)